Metabolic pathways - Candidatus Hydrogenisulfobacillus filiaventi (part 3 of 5)
KEGG pathway hfv01100
Organism: Candidatus Hydrogenisulfobacillus filiaventi (Prokaryotes > Bacteria > Clostridia > Hydrogenisulfobacillus)
The steps and any description are KEGG's general ones. This genome's genes are matched to them by orthology.

## Thiamine biosynthesis, prokaryotes, AIR (+ DXP/glycine) => TMP/TPP (module M00895, partly present)
(7) 4-Amino-2-methyl-5-(phosphooxymethyl)pyrimidine <=> 4-Amino-5-hydroxymethyl-2-methylpyrimidine diphosphate. ATP + 4-Amino-2-methyl-5-(phosphooxymethyl)pyrimidine <=> ADP + 4-Amino-5-hydroxymethyl-2-methylpyrimidine diphosphate (R04509, EC 2.7.4.7). Catalysed by hydroxymethylpyrimidine/phosphomethylpyrimidine kinase: thiD (R50_0819).
(8) 4-Amino-5-hydroxymethyl-2-methylpyrimidine diphosphate + 2-(2-Carboxy-4-methylthiazol-5-yl)ethyl phosphate <=> Thiamin monophosphate. 4-Amino-5-hydroxymethyl-2-methylpyrimidine diphosphate + 2-(2-Carboxy-4-methylthiazol-5-yl)ethyl phosphate <=> Thiamin monophosphate + Diphosphate + CO2 (R10712, EC 2.5.1.3). Catalysed by thiamine-phosphate pyrophosphorylase: thiE (R50_0820), thiE (R50_1337).
(9) Thiamin monophosphate <=> Thiamin diphosphate. ATP + Thiamin monophosphate <=> ADP + Thiamin diphosphate (R00617, EC 2.7.4.16). Catalysed by thiamine-monophosphate kinase: thiL (R50_1781).

## Methylcitrate cycle (module M00982, partly present)
(1) Oxaloacetate + Propanoyl-CoA <=> 2-Methylcitrate. Reaction R00931. No gene is listed for this step.
(2) 2-Methylcitrate <=> 2-Methyl-trans-aconitate. Reaction R11263. No gene is listed for this step.
(3) 2-Methyl-trans-aconitate <=> (Z)-But-2-ene-1,2,3-tricarboxylate. Reaction R11264. No gene is listed for this step.
  Alternative to steps 2-3: 2-Methylcitrate <=> (Z)-But-2-ene-1,2,3-tricarboxylate. 2-Methylcitrate <=> (Z)-But-2-ene-1,2,3-tricarboxylate + H2O (R04424, EC 4.2.1.79). Catalysed by 2-methylcitrate dehydratase: mmgE (R50_0369).
(4) (Z)-But-2-ene-1,2,3-tricarboxylate <=> (2S,3R)-3-Hydroxybutane-1,2,3-tricarboxylate. (2S,3R)-3-Hydroxybutane-1,2,3-tricarboxylate <=> (Z)-But-2-ene-1,2,3-tricarboxylate + H2O (R04425, EC 4.2.1.99). Catalysed by aconitate hydratase A / 2-methylisocitrate dehydratase: citB.
(5) (2S,3R)-3-Hydroxybutane-1,2,3-tricarboxylate <=> Succinate. (2S,3R)-3-Hydroxybutane-1,2,3-tricarboxylate <=> Pyruvate + Succinate (R00409, EC 4.1.3.30). Catalysed by methylisocitrate lyase: mmgF (R50_0368).
(6) Succinate <=> Fumarate. Reaction R02164 (sdhA, sdhB, sdhC, R50_1458), as in step 8 of module M00009.
(7) Fumarate <=> (S)-Malate. Reaction R01082 (fumC, R50_0667), as in step 9 of module M00009.
(8) (S)-Malate <=> Oxaloacetate. Reaction R00342 (mdh), as in step 10 of module M00009.

## Pyrimidine degradation, uracil => beta-alanine, thymine => 3-aminoisobutanoate (module M00046, partly present)
(1) Uracil <=> 5,6-Dihydrouracil. Reaction R00978 or R00977. No gene is listed for this step.
(2) 5,6-Dihydrouracil <=> 3-Ureidopropionate. 5,6-Dihydrouracil + H2O <=> 3-Ureidopropionate (R02269, EC 3.5.2.2). Catalysed by dihydropyrimidinase: R50_0428.
(3) 3-Ureidopropionate <=> beta-Alanine. 3-Ureidopropionate + H2O <=> beta-Alanine + CO2 + Ammonia (R00905, EC 3.5.1.6). Catalysed by beta-ureidopropionase: R50_0427.
(4) New starting compound: Thymine <=> (R)-5,6-Dihydrothymine. Reaction R01415 or R11026. No gene is listed for this step.
(5) (R)-5,6-Dihydrothymine <=> (R)-3-Ureidoisobutyrate. (R)-5,6-Dihydrothymine + H2O <=> (R)-3-Ureidoisobutyrate (R03055, EC 3.5.2.2). Catalysed by dihydropyrimidinase: R50_0428.
(6) (R)-3-Ureidoisobutyrate <=> (R)-3-Amino-2-methylpropanoate. (R)-3-Ureidoisobutyrate + H2O <=> (R)-3-Amino-2-methylpropanoate + CO2 + Ammonia (R04666, EC 3.5.1.6). Catalysed by beta-ureidopropionase: R50_0427.

## Denitrification, nitrate => nitrogen (module M00529, partly present)
(1) Nitrate <=> Nitrite. Nitrite + Acceptor + H2O <=> Nitrate + Reduced acceptor (R00798, EC 1.7.99.-). Catalysed by nitrate reductase / nitrite oxidoreductase, alpha subunit: narG (R50_1501); nitrate reductase / nitrite oxidoreductase, beta subunit: narH (R50_1500); nitrate reductase gamma subunit: narI (R50_1498).
(2) Nitrite <=> Nitric oxide. Nitric oxide + H2O + Ferricytochrome c <=> Nitrite + Ferrocytochrome c + H+ (R00783, EC 1.7.2.1). Catalysed by nitrite reductase (NO-forming): nirK (R50_1317). Alternatively: Nitric oxide + H2O + Oxidized azurin <=> Nitrite + Reduced azurin + H+ (R00785, EC 1.7.2.1). Catalysed by nitrite reductase (NO-forming): nirK.
(3) Nitric oxide <=> Nitrous oxide. 2 Nitric oxide + 2 Ferrocytochrome c + 2 H+ <=> Nitrous oxide + 2 Ferricytochrome c + H2O (R00294, EC 1.7.2.5). Catalysed by nitric oxide reductase subunit B: norB (R50_0576).
(4) Nitrous oxide <=> Nitrogen. Reaction R02804. No gene is listed for this step.

## Fatty acid biosynthesis, initiation (module M00082, partly present)
(1) Acetyl-CoA <=> Malonyl-CoA. ATP + Acetyl-CoA + HCO3- <=> ADP + Orthophosphate + Malonyl-CoA (R00742, EC 6.4.1.2). Catalysed by acetyl-CoA carboxylase, biotin carboxylase subunit: accC (R50_1141).
(2) Malonyl-CoA <=> Malonyl-[acyl-carrier protein]. Malonyl-CoA + Acyl-carrier protein <=> CoA + Malonyl-[acyl-carrier protein] (R01626, EC 2.3.1.39). Catalysed by [acyl-carrier-protein] S-malonyltransferase: fabD (R50_1612), R50_2602.
(3) From the substrate of step 1: Acetyl-CoA <=> Acetyl-[acyl-carrier protein]. Reaction R01624. No gene is listed for this step.
(4) Acetyl-[acyl-carrier protein] + Malonyl-[acyl-carrier protein] <=> Acetoacetyl-[acp]. Acetyl-[acyl-carrier protein] + Malonyl-[acyl-carrier protein] <=> Acetoacetyl-[acp] + CO2 + Acyl-carrier protein (R04355, EC 2.3.1.179). Catalysed by 3-oxoacyl-[acyl-carrier-protein] synthase II: fabF.
  Alternative to steps 3-4: Acetyl-CoA + Malonyl-[acyl-carrier protein] <=> Acetoacetyl-[acp]. Acetyl-CoA + Malonyl-[acyl-carrier protein] <=> Acetoacetyl-[acp] + CoA + CO2 (R10707, EC 2.3.1.180). Catalysed by 3-oxoacyl-[acyl-carrier-protein] synthase III: fabHA (R50_1614).

## Molybdenum cofactor biosynthesis, GTP => molybdenum cofactor (module M00880, partly present)
(1) GTP <=> (8S)-3',8-Cyclo-7,8-dihydroguanosine 5'-triphosphate. GTP + S-Adenosyl-L-methionine + Reduced acceptor <=> (8S)-3',8-Cyclo-7,8-dihydroguanosine 5'-triphosphate + 5'-Deoxyadenosine + L-Methionine + Acceptor (R09394, EC 4.1.99.22). Catalysed by GTP 3',8-cyclase: moaA (R50_1683).
(2) (8S)-3',8-Cyclo-7,8-dihydroguanosine 5'-triphosphate <=> Precursor Z. (8S)-3',8-Cyclo-7,8-dihydroguanosine 5'-triphosphate + H2O <=> Precursor Z + Diphosphate (R11372, EC 4.6.1.17). Catalysed by cyclic pyranopterin monophosphate synthase: moaC (R50_1771).
(3) Precursor Z <=> Molybdopterin. Precursor Z + 2 Thiocarboxy-[sulfur-carrier protein] <=> Molybdopterin + 2 Sulfur-carrier protein (R09395, EC 2.8.1.12). Catalysed by molybdopterin synthase catalytic subunit: moaE (R50_2285).
(4) Molybdopterin <=> Adenylated molybdopterin. Reaction R09726. No gene is listed for this step.
(5) Adenylated molybdopterin <=> Molybdoenzyme molybdenum cofactor. Adenylated molybdopterin + Molybdate <=> Molybdoenzyme molybdenum cofactor + AMP + H2O (R09735, EC 2.10.1.1). Catalysed by molybdopterin molybdotransferase: R50_2404, moeA (R50_2518).

## Phenylalanine biosynthesis, chorismate => phenylpyruvate => phenylalanine (module M00024, partly present)
(1) Chorismate <=> Prephenate (R01715, EC 5.4.99.5). Catalysed by chorismate mutase: aroH (R50_1209).
(2) Prephenate <=> Phenylpyruvate. Prephenate <=> Phenylpyruvate + H2O + CO2 (R01373, EC 4.2.1.51). Catalysed by prephenate dehydratase: R50_0817.
(3) Phenylpyruvate <=> L-Phenylalanine. L-Phenylalanine + 2-Oxoglutarate <=> Phenylpyruvate + L-Glutamate (R00694, EC 2.6.1.1, 2.6.1.9). Catalysed by aspartate aminotransferase: aspC (R50_1006); histidinol-phosphate aminotransferase: R50_0081, hisC.

## Tyrosine biosynthesis, chorismate => HPP => tyrosine (module M00025, partly present)
(1) Chorismate <=> Prephenate. Reaction R01715 (aroH), as in step 1 of module M00024.
(2) Prephenate <=> 3-(4-Hydroxyphenyl)pyruvate. Prephenate + NAD+ <=> 3-(4-Hydroxyphenyl)pyruvate + CO2 + NADH + H+ (R01728, EC 1.3.1.12). Catalysed by prephenate dehydrogenase: R50_1658.
(3) 3-(4-Hydroxyphenyl)pyruvate <=> L-Tyrosine. L-Tyrosine + 2-Oxoglutarate <=> 3-(4-Hydroxyphenyl)pyruvate + L-Glutamate (R00734, EC 2.6.1.1, 2.6.1.9). Catalysed by aspartate aminotransferase: aspC; histidinol-phosphate aminotransferase: R50_0081, hisC.

## GABA (gamma-Aminobutyrate) shunt (module M00027, partly present)
(1) L-Glutamate <=> 4-Aminobutanoate. Reaction R00261. No gene is listed for this step.
(2) 4-Aminobutanoate <=> Succinate semialdehyde. 4-Aminobutanoate + 2-Oxoglutarate <=> Succinate semialdehyde + L-Glutamate (R01648, EC 2.6.1.19). Catalysed by 4-aminobutyrate aminotransferase / (S)-3-amino-2-methylpropionate transaminase / 5-aminovalerate transaminase: gabT (R50_1392).
(3) Succinate semialdehyde <=> Succinate. Succinate semialdehyde + NAD+ + H2O <=> Succinate + NADH + H+ (R00713, EC 1.2.1.16). Catalysed by succinate-semialdehyde dehydrogenase / glutarate-semialdehyde dehydrogenase: gabD (R50_0059). Alternatively: Succinate semialdehyde + NADP+ + H2O <=> Succinate + NADPH + H+ (R00714, EC 1.2.1.16, 1.2.1.79). Catalysed by succinate-semialdehyde dehydrogenase / glutarate-semialdehyde dehydrogenase: gabD.

## Coenzyme M biosynthesis (module M00358, partly present)
(1) Phosphoenolpyruvate <=> (2R)-O-Phospho-3-sulfolactate. (2R)-O-Phospho-3-sulfolactate <=> Sulfite + Phosphoenolpyruvate (R07476, EC 4.4.1.19). Catalysed by phosphosulfolactate synthase: xecG (R50_1629).
(2) (2R)-O-Phospho-3-sulfolactate <=> (2R)-3-Sulfolactate. (2R)-O-Phospho-3-sulfolactate + H2O <=> (2R)-3-Sulfolactate + Orthophosphate (R05789, EC 3.1.3.71). Catalysed by 2-phosphosulfolactate phosphatase: comB (R50_1628).
(3) (2R)-3-Sulfolactate <=> 3-Sulfopyruvate. (2R)-3-Sulfolactate + NAD+ <=> 3-Sulfopyruvate + NADH + H+ (R07136, EC 1.1.1.37). Catalysed by malate dehydrogenase: mdh.
(4) 3-Sulfopyruvate <=> Sulfoacetaldehyde. Reaction R05774. No gene is listed for this step.
(5) Sulfoacetaldehyde <=> Coenzyme M. Reaction R09153. No gene is listed for this step.

## C10-C20 isoprenoid biosynthesis, bacteria (module M00364, partly present)
(1) Dimethylallyl diphosphate + Isopentenyl diphosphate <=> Geranyl diphosphate. Dimethylallyl diphosphate + Isopentenyl diphosphate <=> Diphosphate + Geranyl diphosphate (R01658, EC 2.5.1.1). Catalysed by geranylgeranyl diphosphate synthase, type II: ispA (R50_1148).
(2) Geranyl diphosphate + Isopentenyl diphosphate <=> trans,trans-Farnesyl diphosphate. Geranyl diphosphate + Isopentenyl diphosphate <=> Diphosphate + trans,trans-Farnesyl diphosphate (R02003, EC 2.5.1.10). Catalysed by geranylgeranyl diphosphate synthase, type II: ispA.
(3) trans,trans-Farnesyl diphosphate + Isopentenyl diphosphate <=> Geranylgeranyl diphosphate. trans,trans-Farnesyl diphosphate + Isopentenyl diphosphate <=> Diphosphate + Geranylgeranyl diphosphate (R02061, EC 2.5.1.29). Catalysed by geranylgeranyl diphosphate synthase, type II: ispA.

## Methionine degradation (module M00035, partly present)
(1) L-Methionine <=> S-Adenosyl-L-methionine. Orthophosphate + Diphosphate + S-Adenosyl-L-methionine <=> ATP + L-Methionine + H2O (R00177, EC 2.5.1.6). Catalysed by S-adenosylmethionine synthetase: metK (R50_0643).
(2) S-Adenosyl-L-methionine <=> S-Adenosyl-L-homocysteine. S-Adenosyl-L-methionine + DNA cytosine <=> S-Adenosyl-L-homocysteine + 5-Methylcytosine in DNA (R04858, EC 2.1.1.37). Catalysed by DNA (cytosine-5)-methyltransferase 1: R50_1918, R50_2019.
(3) S-Adenosyl-L-homocysteine <=> L-Homocysteine. S-Adenosyl-L-homocysteine + H2O <=> Adenosine + L-Homocysteine (R00192, EC 3.13.2.1). Catalysed by adenosylhomocysteinase: R50_1229.
(4) L-Serine + L-Homocysteine <=> L-Cystathionine. Reaction R01290. No gene is listed for this step.

## C1-unit interconversion, prokaryotes (module M00140, partly present)
(1) Tetrahydrofolate <=> 5,10-Methylenetetrahydrofolate. 5,10-Methylenetetrahydrofolate + Glycine + H2O <=> Tetrahydrofolate + L-Serine (R00945, EC 2.1.2.1). Catalysed by glycine hydroxymethyltransferase: glyA (R50_1415).
(2) 5,10-Methylenetetrahydrofolate <=> 5,10-Methenyltetrahydrofolate. 5,10-Methylenetetrahydrofolate + NADP+ <=> 5,10-Methenyltetrahydrofolate + NADPH (R01220, EC 1.5.1.5). Catalysed by methylenetetrahydrofolate dehydrogenase (NADP+) / methenyltetrahydrofolate cyclohydrolase: folD (R50_1145).
(3) 5,10-Methenyltetrahydrofolate <=> 10-Formyltetrahydrofolate. 5,10-Methenyltetrahydrofolate + H2O <=> 10-Formyltetrahydrofolate + H+ (R01655, EC 3.5.4.9). Catalysed by methylenetetrahydrofolate dehydrogenase (NADP+) / methenyltetrahydrofolate cyclohydrolase: folD.
(4) 10-Formyltetrahydrofolate <=> Tetrahydrofolate. Reaction R00943. No gene is listed for this step.

## Isoleucine biosynthesis, pyruvate => 2-oxobutanoate (module M00535, partly present)
(1) Pyruvate <=> (R)-2-Methylmalate. Reaction R07399. No gene is listed for this step.
(2) (R)-2-Methylmalate <=> 2-Methylmaleate. (R)-2-Methylmalate <=> 2-Methylmaleate + H2O (R03896, EC 4.2.1.35). Catalysed by 3-isopropylmalate/(R)-2-methylmalate dehydratase large subunit: leuC; 3-isopropylmalate/(R)-2-methylmalate dehydratase small subunit: leuD.
(3) 2-Methylmaleate <=> D-erythro-3-Methylmalate. 2-Methylmaleate + H2O <=> D-erythro-3-Methylmalate (R03898, EC 4.2.1.35). Catalysed by 3-isopropylmalate/(R)-2-methylmalate dehydratase large subunit: leuC; 3-isopropylmalate/(R)-2-methylmalate dehydratase small subunit: leuD.
(4) D-erythro-3-Methylmalate <=> 2-Oxobutanoate. 2-Oxobutanoate + CO2 + NADH + H+ <=> D-erythro-3-Methylmalate + NAD+ (R00994, EC 1.1.1.85). Catalysed by 3-isopropylmalate dehydrogenase: leuB.

## Glycine cleavage system (module M00621, partly present)
(1) Glycine + Lipoylprotein <=> [Protein]-S8-aminomethyldihydrolipoyllysine + CO2. Reaction R03425. No gene is listed for this step.
(2) [Protein]-S8-aminomethyldihydrolipoyllysine + Tetrahydrofolate <=> Dihydrolipoylprotein + 5,10-Methylenetetrahydrofolate + Ammonia (R04125, EC 2.1.2.10). Catalysed by glycine cleavage system T protein (aminomethyltransferase): gcvT (R50_1419).
(3) Dihydrolipoylprotein <=> Lipoylprotein. Dihydrolipoylprotein + NAD+ <=> Lipoylprotein + NADH + H+ (R03815, EC 1.8.1.4). Catalysed by dihydrolipoyl dehydrogenase: R50_0569, lpdV.
(4) From the substrate of step 2: Glycine + Tetrahydrofolate <=> Ammonia + 5,10-Methylenetetrahydrofolate. Glycine + Tetrahydrofolate + NAD+ <=> 5,10-Methylenetetrahydrofolate + Ammonia + CO2 + NADH + H+ (R01221, EC 1.4.1.27). Catalysed by dihydrolipoyl dehydrogenase: R50_0569, lpdV; glycine cleavage system T protein (aminomethyltransferase): gcvT; glycine cleavage system H protein: R50_0686, gcvH (R50_0694), gcvH (R50_1174), gcvH (R50_1418), gcvH (R50_2343).

## Guanine ribonucleotide degradation, GMP => Urate (module M00959, partly present)
(1) GMP <=> Guanosine. GMP + H2O <=> Guanosine + Orthophosphate (R01227, EC 3.1.3.5). Catalysed by 5'/3'-nucleotidase: surE.
(2) Guanosine <=> Guanine. Guanosine + Orthophosphate <=> Guanine + alpha-D-Ribose 1-phosphate (R02147, EC 2.4.2.1). Catalysed by purine-nucleoside/S-methyl-5'-thioadenosine phosphorylase / adenosine deaminase: R50_0972.
(3) Guanine <=> Xanthine. Reaction R01676. No gene is listed for this step.
(4) Xanthine <=> Urate. Reaction R02103 (R50_0419, R50_0420), as in step 7 of module M00958.

## Thiamine salvage pathway, HMP/HET => TMP (module M00899, partly present)
(1) 5-(2-Hydroxyethyl)-4-methylthiazole <=> 4-Methyl-5-(2-phosphooxyethyl)thiazole. Reaction R04448. No gene is listed for this step.
(2) New starting compound: 4-Amino-5-hydroxymethyl-2-methylpyrimidine <=> 4-Amino-2-methyl-5-(phosphooxymethyl)pyrimidine. ATP + 4-Amino-5-hydroxymethyl-2-methylpyrimidine <=> ADP + 4-Amino-2-methyl-5-(phosphooxymethyl)pyrimidine (R03471, EC 2.7.1.49). Catalysed by hydroxymethylpyrimidine/phosphomethylpyrimidine kinase: thiD.
(3) 4-Amino-2-methyl-5-(phosphooxymethyl)pyrimidine <=> 4-Amino-5-hydroxymethyl-2-methylpyrimidine diphosphate. Reaction R04509 (thiD), as in step 7 of module M00895.
(4) 4-Amino-5-hydroxymethyl-2-methylpyrimidine diphosphate + 4-Methyl-5-(2-phosphooxyethyl)thiazole <=> Thiamin monophosphate. 4-Amino-5-hydroxymethyl-2-methylpyrimidine diphosphate + 4-Methyl-5-(2-phosphooxyethyl)thiazole <=> Diphosphate + Thiamin monophosphate (R03223, EC 2.5.1.3). Catalysed by thiamine-phosphate pyrophosphorylase: thiE.

## Sulfoquinovosyldiacylglycerol (SQDG) biosynthesis, glucose-1P => SQDG (module M01048, partly present)
(1) D-Glucose 1-phosphate <=> UDP-glucose. Reaction R00289 (yngB), as in step 3 of module M00549.
(2) UDP-glucose <=> UDP-6-sulfoquinovose. UDP-glucose + Sulfite <=> UDP-6-sulfoquinovose + H2O (R05775, EC 3.13.1.1). Catalysed by UDP-sulfoquinovose synthase: agl (R50_0584).
(3) UDP-6-sulfoquinovose + 1,2-Diacyl-sn-glycerol <=> Sulfoquinovosyldiacylglycerol. UDP-6-sulfoquinovose + 1,2-Diacyl-sn-glycerol <=> Sulfoquinovosyldiacylglycerol + UDP (R06867). Catalysed by sulfoquinovosyltransferase: mgtA (R50_2388).

## GDP-Man biosynthesis, Man => GDP-Man (module M01015, partly present)
(1) D-Mannose <=> D-Mannose 6-phosphate. Reaction R01326. No gene is listed for this step.
(2) D-Mannose 6-phosphate <=> D-Mannose 1-phosphate (R01818, EC 5.4.2.8). Catalysed by phosphomannomutase / phosphoglucomutase: algC.
(3) D-Mannose 1-phosphate <=> GDP-mannose. GTP + D-Mannose 1-phosphate <=> Diphosphate + GDP-mannose (R00885, EC 2.7.7.13). Catalysed by mannose-1-phosphate guanylyltransferase: R50_0160; mannose-1-phosphate guanylyltransferase: R50_2594.

## Further reactions
  Acetoacetyl-[acp] <=> (3R)-3-Hydroxybutanoyl-[acyl-carrier protein]. (3R)-3-Hydroxybutanoyl-[acyl-carrier protein] + NADP+ <=> Acetoacetyl-[acp] + NADPH + H+ (R04533, EC 1.1.1.100). Catalysed by 3-oxoacyl-[acyl-carrier protein] reductase: fabG, R50_2750.
  But-2-enoyl-[acyl-carrier protein] <=> Butyryl-[acp]. Butyryl-[acp] + NAD+ <=> But-2-enoyl-[acyl-carrier protein] + NADH + H+ (R04429, EC 1.3.1.9). Catalysed by enoyl-[acyl-carrier protein] reductase I: fabI; enoyl-[acyl-carrier protein] reductase II: R50_0443.
  But-2-enoyl-[acyl-carrier protein] <=> Butyryl-[acp]. Butyryl-[acp] + NADP+ <=> But-2-enoyl-[acyl-carrier protein] + NADPH + H+ (R04430, EC 1.3.1.10, 1.3.1.104). Catalysed by enoyl-[acyl-carrier protein] reductase I: fabI; enoyl-[acyl-carrier protein] reductase III: R50_2604.
  Butyryl-[acp] + Malonyl-[acyl-carrier protein] <=> 3-Oxohexanoyl-[acp]. Butyryl-[acp] + Malonyl-[acyl-carrier protein] <=> 3-Oxohexanoyl-[acp] + CO2 + Acyl-carrier protein (R04952, EC 2.3.1.179). Catalysed by 3-oxoacyl-[acyl-carrier-protein] synthase II: fabF.
  3-Oxohexanoyl-[acp] <=> (3R)-3-Hydroxyhexanoyl-[acyl-carrier protein]. (3R)-3-Hydroxyhexanoyl-[acyl-carrier protein] + NADP+ <=> 3-Oxohexanoyl-[acp] + NADPH + H+ (R04953, EC 1.1.1.100). Catalysed by 3-oxoacyl-[acyl-carrier protein] reductase: fabG, R50_2750.
  trans-Hex-2-enoyl-[acp] <=> Hexanoyl-[acp]. Hexanoyl-[acp] + NAD+ <=> trans-Hex-2-enoyl-[acp] + NADH + H+ (R04955, EC 1.3.1.9). Catalysed by enoyl-[acyl-carrier protein] reductase I: fabI; enoyl-[acyl-carrier protein] reductase II: R50_0443.
  trans-Hex-2-enoyl-[acp] <=> Hexanoyl-[acp]. Hexanoyl-[acp] + NADP+ <=> trans-Hex-2-enoyl-[acp] + NADPH + H+ (R04956, EC 1.3.1.10, 1.3.1.104). Catalysed by enoyl-[acyl-carrier protein] reductase I: fabI; enoyl-[acyl-carrier protein] reductase III: R50_2604.
  Hexanoyl-[acp] + Malonyl-[acyl-carrier protein] <=> 3-Oxooctanoyl-[acp]. Hexanoyl-[acp] + Malonyl-[acyl-carrier protein] <=> 3-Oxooctanoyl-[acp] + CO2 + Acyl-carrier protein (R04957, EC 2.3.1.179). Catalysed by 3-oxoacyl-[acyl-carrier-protein] synthase II: fabF.
  3-Oxooctanoyl-[acp] <=> (3R)-3-Hydroxyoctanoyl-[acyl-carrier protein]. (3R)-3-Hydroxyoctanoyl-[acyl-carrier protein] + NADP+ <=> 3-Oxooctanoyl-[acp] + NADPH + H+ (R04536, EC 1.1.1.100). Catalysed by 3-oxoacyl-[acyl-carrier protein] reductase: fabG, R50_2750.
  trans-Oct-2-enoyl-[acp] <=> Octanoyl-[acp]. Octanoyl-[acp] + NAD+ <=> trans-Oct-2-enoyl-[acp] + NADH + H+ (R04958, EC 1.3.1.9). Catalysed by enoyl-[acyl-carrier protein] reductase I: fabI; enoyl-[acyl-carrier protein] reductase II: R50_0443.
  trans-Oct-2-enoyl-[acp] <=> Octanoyl-[acp]. Octanoyl-[acp] + NADP+ <=> trans-Oct-2-enoyl-[acp] + NADPH + H+ (R04959, EC 1.3.1.10, 1.3.1.104). Catalysed by enoyl-[acyl-carrier protein] reductase I: fabI; enoyl-[acyl-carrier protein] reductase III: R50_2604.
  Octanoyl-[acp] + Malonyl-[acyl-carrier protein] <=> 3-Oxodecanoyl-[acp]. Octanoyl-[acp] + Malonyl-[acyl-carrier protein] <=> 3-Oxodecanoyl-[acp] + CO2 + Acyl-carrier protein (R04960, EC 2.3.1.179). Catalysed by 3-oxoacyl-[acyl-carrier-protein] synthase II: fabF.
  3-Oxodecanoyl-[acp] <=> (3R)-3-Hydroxydecanoyl-[acyl-carrier protein]. (3R)-3-Hydroxydecanoyl-[acyl-carrier protein] + NADP+ <=> 3-Oxodecanoyl-[acp] + NADPH (R04534, EC 1.1.1.100). Catalysed by 3-oxoacyl-[acyl-carrier protein] reductase: fabG, R50_2750.
  trans-Dec-2-enoyl-[acp] <=> Decanoyl-[acp]. Decanoyl-[acp] + NAD+ <=> trans-Dec-2-enoyl-[acp] + NADH + H+ (R04961, EC 1.3.1.9). Catalysed by enoyl-[acyl-carrier protein] reductase I: fabI; enoyl-[acyl-carrier protein] reductase II: R50_0443.
  trans-Dec-2-enoyl-[acp] <=> Decanoyl-[acp]. Decanoyl-[acp] + NADP+ <=> trans-Dec-2-enoyl-[acp] + NADPH + H+ (R04962, EC 1.3.1.10, 1.3.1.104). Catalysed by enoyl-[acyl-carrier protein] reductase I: fabI; enoyl-[acyl-carrier protein] reductase III: R50_2604.
  Decanoyl-[acp] + Malonyl-[acyl-carrier protein] <=> 3-Oxododecanoyl-[acp]. Decanoyl-[acp] + Malonyl-[acyl-carrier protein] <=> 3-Oxododecanoyl-[acp] + CO2 + Acyl-carrier protein (R04963, EC 2.3.1.179). Catalysed by 3-oxoacyl-[acyl-carrier-protein] synthase II: fabF.
  3-Oxododecanoyl-[acp] <=> (3R)-3-Hydroxydodecanoyl-[acyl-carrier protein]. (3R)-3-Hydroxydodecanoyl-[acyl-carrier protein] + NADP+ <=> 3-Oxododecanoyl-[acp] + NADPH + H+ (R04964, EC 1.1.1.100). Catalysed by 3-oxoacyl-[acyl-carrier protein] reductase: fabG, R50_2750.
  trans-Dodec-2-enoyl-[acp] <=> Dodecanoyl-[acyl-carrier protein]. Dodecanoyl-[acyl-carrier protein] + NAD+ <=> trans-Dodec-2-enoyl-[acp] + NADH + H+ (R04724, EC 1.3.1.9). Catalysed by enoyl-[acyl-carrier protein] reductase I: fabI; enoyl-[acyl-carrier protein] reductase II: R50_0443.
  trans-Dodec-2-enoyl-[acp] <=> Dodecanoyl-[acyl-carrier protein]. Dodecanoyl-[acyl-carrier protein] + NADP+ <=> trans-Dodec-2-enoyl-[acp] + NADPH + H+ (R04725, EC 1.3.1.10, 1.3.1.104). Catalysed by enoyl-[acyl-carrier protein] reductase I: fabI; enoyl-[acyl-carrier protein] reductase III: R50_2604.
  Dodecanoyl-[acyl-carrier protein] + Malonyl-[acyl-carrier protein] <=> 3-Oxotetradecanoyl-[acp]. Dodecanoyl-[acyl-carrier protein] + Malonyl-[acyl-carrier protein] <=> 3-Oxotetradecanoyl-[acp] + CO2 + Acyl-carrier protein (R04726, EC 2.3.1.179). Catalysed by 3-oxoacyl-[acyl-carrier-protein] synthase II: fabF.
  3-Oxotetradecanoyl-[acp] <=> (3R)-3-Hydroxytetradecanoyl-[acyl-carrier protein]. (3R)-3-Hydroxytetradecanoyl-[acyl-carrier protein] + NADP+ <=> 3-Oxotetradecanoyl-[acp] + NADPH + H+ (R04566, EC 1.1.1.100). Catalysed by 3-oxoacyl-[acyl-carrier protein] reductase: fabG, R50_2750.
  trans-Tetradec-2-enoyl-[acp] <=> Tetradecanoyl-[acp]. Tetradecanoyl-[acp] + NAD+ <=> trans-Tetradec-2-enoyl-[acp] + NADH + H+ (R04966, EC 1.3.1.9). Catalysed by enoyl-[acyl-carrier protein] reductase I: fabI; enoyl-[acyl-carrier protein] reductase II: R50_0443.
  trans-Tetradec-2-enoyl-[acp] <=> Tetradecanoyl-[acp]. Tetradecanoyl-[acp] + NADP+ <=> trans-Tetradec-2-enoyl-[acp] + NADPH + H+ (R04967, EC 1.3.1.10, 1.3.1.104). Catalysed by enoyl-[acyl-carrier protein] reductase I: fabI; enoyl-[acyl-carrier protein] reductase III: R50_2604.
  Tetradecanoyl-[acp] + Malonyl-[acyl-carrier protein] <=> 3-Oxohexadecanoyl-[acp]. Tetradecanoyl-[acp] + Malonyl-[acyl-carrier protein] <=> 3-Oxohexadecanoyl-[acp] + CO2 + Acyl-carrier protein (R04968, EC 2.3.1.179). Catalysed by 3-oxoacyl-[acyl-carrier-protein] synthase II: fabF.
  3-Oxohexadecanoyl-[acp] <=> (3R)-3-Hydroxypalmitoyl-[acyl-carrier protein]. (3R)-3-Hydroxypalmitoyl-[acyl-carrier protein] + NADP+ <=> 3-Oxohexadecanoyl-[acp] + NADPH + H+ (R04543, EC 1.1.1.100). Catalysed by 3-oxoacyl-[acyl-carrier protein] reductase: fabG, R50_2750.
  trans-Hexadec-2-enoyl-[acp] <=> Hexadecanoyl-[acp]. Hexadecanoyl-[acp] + NAD+ <=> trans-Hexadec-2-enoyl-[acp] + NADH + H+ (R04969, EC 1.3.1.9). Catalysed by enoyl-[acyl-carrier protein] reductase I: fabI; enoyl-[acyl-carrier protein] reductase II: R50_0443.
  trans-Hexadec-2-enoyl-[acp] <=> Hexadecanoyl-[acp]. Hexadecanoyl-[acp] + NADP+ <=> trans-Hexadec-2-enoyl-[acp] + NADPH + H+ (R04970, EC 1.3.1.10, 1.3.1.104). Catalysed by enoyl-[acyl-carrier protein] reductase I: fabI; enoyl-[acyl-carrier protein] reductase III: R50_2604.
  2-Oxoglutarate + Acetyl-CoA <=> (R)-2-Hydroxybutane-1,2,4-tricarboxylate. Acetyl-CoA + H2O + 2-Oxoglutarate <=> (R)-2-Hydroxybutane-1,2,4-tricarboxylate + CoA (R00271, EC 2.3.3.14). Catalysed by homocitrate synthase NifV: nifV (R50_0465).
  2-Oxoglutarate <=> L-Glutamate. L-Glutamate + NADP+ + H2O <=> 2-Oxoglutarate + Ammonia + NADPH + H+ (R00248, EC 1.4.1.13). Catalysed by glutamate synthase (NADPH) large chain: R50_0395.
  GTP <=> Formamidopyrimidine nucleoside triphosphate. GTP + H2O <=> Formamidopyrimidine nucleoside triphosphate (R00428, EC 3.5.4.16). Catalysed by GTP cyclohydrolase IB: folE (R50_2102).
  Formamidopyrimidine nucleoside triphosphate <=> 2,5-Diaminopyrimidine nucleoside triphosphate. Formamidopyrimidine nucleoside triphosphate + H2O <=> 2,5-Diaminopyrimidine nucleoside triphosphate + Formate (R05046, EC 3.5.4.16). Catalysed by GTP cyclohydrolase IB: folE.
  2,5-Diaminopyrimidine nucleoside triphosphate <=> 2,5-Diamino-6-(5'-triphosphoryl-3',4'-trihydroxy-2'-oxopentyl)-amino-4-oxopyrimidine (R05048, EC 3.5.4.16). Catalysed by GTP cyclohydrolase IB: folE.
  2,5-Diamino-6-(5'-triphosphoryl-3',4'-trihydroxy-2'-oxopentyl)-amino-4-oxopyrimidine <=> 7,8-Dihydroneopterin 3'-triphosphate. 7,8-Dihydroneopterin 3'-triphosphate + H2O <=> 2,5-Diamino-6-(5'-triphosphoryl-3',4'-trihydroxy-2'-oxopentyl)-amino-4-oxopyrimidine (R04639, EC 3.5.4.16). Catalysed by GTP cyclohydrolase IB: folE.
  7,8-Dihydroneopterin <=> 6-(Hydroxymethyl)-7,8-dihydropterin. 7,8-Dihydroneopterin <=> Glycolaldehyde + 6-(Hydroxymethyl)-7,8-dihydropterin (R03504, EC 4.1.2.25). Catalysed by 7,8-dihydroneopterin aldolase/epimerase/oxygenase: R50_2524.
  6-(Hydroxymethyl)-7,8-dihydropterin <=> Dihydropteroate. 6-(Hydroxymethyl)-7,8-dihydropterin + 4-Aminobenzoate <=> Dihydropteroate + H2O (R03066, EC 2.5.1.15). Catalysed by dihydropteroate synthase: folP (R50_2525).
  6-Hydroxymethyl-7,8-dihydropterin diphosphate <=> Dihydropteroate. 6-Hydroxymethyl-7,8-dihydropterin diphosphate + 4-Aminobenzoate <=> Diphosphate + Dihydropteroate (R03067, EC 2.5.1.15). Catalysed by dihydropteroate synthase: folP.
  Dihydropteroate <=> Dihydrofolate. ATP + Dihydropteroate + L-Glutamate <=> ADP + Orthophosphate + Dihydrofolate (R02237, EC 6.3.2.12, 6.3.2.17). Catalysed by dihydrofolate synthase / folylpolyglutamate synthase: R50_2189.
  5'-Methylthioadenosine <=> S-Methyl-5-thio-D-ribose 1-phosphate. 5'-Methylthioadenosine + Orthophosphate <=> Adenine + S-Methyl-5-thio-D-ribose 1-phosphate (R01402, EC 2.4.2.28). Catalysed by purine-nucleoside/S-methyl-5'-thioadenosine phosphorylase / adenosine deaminase: R50_0972.
  S-Methyl-5-thio-D-ribose 1-phosphate <=> S-Methyl-5-thio-D-ribulose 1-phosphate (R04420, EC 5.3.1.23). Catalysed by methylthioribose-1-phosphate isomerase: mtnA (R50_0215).
  Uroporphyrinogen III <=> Precorrin 2. 2 S-Adenosyl-L-methionine + Uroporphyrinogen III <=> 2 S-Adenosyl-L-homocysteine + Precorrin 2 (R03194, EC 2.1.1.107). Catalysed by uroporphyrinogen III methyltransferase / synthase: R50_0855.
  (S)-3-Hydroxy-3-methylglutaryl-CoA <=> (R)-Mevalonate. (R)-Mevalonate + CoA + 2 NADP+ <=> (S)-3-Hydroxy-3-methylglutaryl-CoA + 2 NADPH + 2 H+ (R02082, EC 1.1.1.34). Catalysed by hydroxymethylglutaryl-CoA reductase (NADPH): R50_2653.
  5-Aminopentanoate <=> 5-Oxopentanoate. 5-Aminopentanoate + 2-Oxoglutarate <=> 5-Oxopentanoate + L-Glutamate (R02274, EC 2.6.1.48). Catalysed by 4-aminobutyrate aminotransferase / (S)-3-amino-2-methylpropionate transaminase / 5-aminovalerate transaminase: gabT.
  5-Oxopentanoate <=> Glutarate. 5-Oxopentanoate + NAD+ + H2O <=> Glutarate + NADH + H+ (R02401, EC 1.2.1.20). Catalysed by succinate-semialdehyde dehydrogenase / glutarate-semialdehyde dehydrogenase: gabD.
  D-Glycerate <=> 2-Phospho-D-glycerate. D-Glycerate + ATP <=> 2-Phospho-D-glycerate + ADP (R08572, EC 2.7.1.165). Catalysed by glycerate 2-kinase: R50_2713.
  D-Ribulose 1,5-bisphosphate <=> 2-Phosphoglycolate + 3-Phospho-D-glycerate. D-Ribulose 1,5-bisphosphate + Oxygen <=> 3-Phospho-D-glycerate + 2-Phosphoglycolate (R03140, EC 4.1.1.39). Catalysed by ribulose-bisphosphate carboxylase large chain: R50_0264, cbbL; ribulose-bisphosphate carboxylase small chain: cbbS.
  Glycolate + Oxygen <=> Glyoxylate + Hydrogen peroxide (R00475, EC 1.1.3.15). Catalysed by glycolate dehydrogenase iron-sulfur subunit: R50_0121.
  Uridine <=> alpha-D-Ribose 1-phosphate. Uridine + Orthophosphate <=> Uracil + alpha-D-Ribose 1-phosphate (R01876, EC 2.4.2.2). Catalysed by pyrimidine-nucleoside phosphorylase: pdp (R50_0801).
  D-Ribulose 1-phosphate <=> Glycerone phosphate. D-Ribulose 1-phosphate <=> Glycerone phosphate + Glycolaldehyde (R12696, EC 4.1.2.17). Catalysed by L-fuculose-phosphate aldolase: R50_2767.
  2-Methoxy-6-all-trans-polyprenyl-1,4-benzoquinol <=> 5-Methoxy-2-methyl-3-(all-trans-polyprenyl)benzene-1,4-diol. S-Adenosyl-L-methionine + 2-Methoxy-6-all-trans-polyprenyl-1,4-benzoquinol <=> S-Adenosyl-L-homocysteine + 5-Methoxy-2-methyl-3-(all-trans-polyprenyl)benzene-1,4-diol (R09737, EC 2.1.1.201). Catalysed by demethylmenaquinone methyltransferase / 2-methoxy-6-polyprenyl-1,4-benzoquinol methylase: R50_0707, R50_0885.
  UDP-glucose <=> UDP-glucuronate. UDP-glucose + H2O + 2 NAD+ <=> UDP-glucuronate + 2 NADH + 2 H+ (R00286, EC 1.1.1.22). Catalysed by UDPglucose 6-dehydrogenase: tuaD (R50_0333).
  D-Xylulose <=> D-Xylulose 5-phosphate. ATP + D-Xylulose <=> ADP + D-Xylulose 5-phosphate (R01639, EC 2.7.1.17). Catalysed by xylulokinase: R50_0086.
  N-Succinyl-2-L-amino-6-oxoheptanedioate <=> N-Succinyl-LL-2,6-diaminoheptanedioate. N-Succinyl-LL-2,6-diaminoheptanedioate + 2-Oxoglutarate <=> N-Succinyl-2-L-amino-6-oxoheptanedioate + L-Glutamate (R04475, EC 2.6.1.17). Catalysed by acetylornithine/N-succinyldiaminopimelate aminotransferase: argD.
  Phenylacetyl-CoA <=> 2-(1,2-Epoxy-1,2-dihydrophenyl)acetyl-CoA. Phenylacetyl-CoA + Oxygen + NADPH + H+ <=> 2-(1,2-Epoxy-1,2-dihydrophenyl)acetyl-CoA + H2O + NADP+ (R09838, EC 1.14.13.149). Catalysed by ring-1,2-phenylacetyl-CoA epoxidase subunit PaaA: paaA (R50_2590); ring-1,2-phenylacetyl-CoA epoxidase subunit PaaC: R50_2589; ring-1,2-phenylacetyl-CoA epoxidase subunit PaaD: R50_2588.
  L-Leucine <=> 4-Methyl-2-oxopentanoate. L-Leucine + 2-Oxoglutarate <=> 4-Methyl-2-oxopentanoate + L-Glutamate (R01090, EC 2.6.1.42). Catalysed by branched-chain amino acid aminotransferase: ilvE.
  4-Methyl-2-oxopentanoate + Thiamin diphosphate <=> 3-Methyl-1-hydroxybutyl-ThPP + CO2 (R07601, EC 1.2.4.4). Catalysed by 2-oxoisovalerate dehydrogenase E1 component subunit alpha: bkdAA (R50_2758), bkdAA (R50_2759); 2-oxoisovalerate dehydrogenase E1 component subunit beta: bkdAB (R50_2757).
  3-Methyl-1-hydroxybutyl-ThPP + Enzyme N6-(lipoyl)lysine <=> [Dihydrolipoyllysine-residue (2-methylpropanoyl)transferase] S-(3-methylbutanoyl)dihydrolipoyllysine + Thiamin diphosphate (R07602, EC 1.2.4.4). Catalysed by 2-oxoisovalerate dehydrogenase E1 component subunit alpha: bkdAA; 2-oxoisovalerate dehydrogenase E1 component subunit beta: bkdAB.
  [Dihydrolipoyllysine-residue (2-methylpropanoyl)transferase] S-(3-methylbutanoyl)dihydrolipoyllysine <=> 3-Methylbutanoyl-CoA + Enzyme N6-(dihydrolipoyl)lysine. 3-Methylbutanoyl-CoA + Enzyme N6-(dihydrolipoyl)lysine <=> CoA + [Dihydrolipoyllysine-residue (2-methylpropanoyl)transferase] S-(3-methylbutanoyl)dihydrolipoyllysine (R04097, EC 2.3.1.168). Catalysed by 2-oxoisovalerate dehydrogenase E2 component (dihydrolipoyl transacylase): bkdB (R50_2756).
  Oxaloacetate <=> L-Aspartate. L-Aspartate + 2-Oxoglutarate <=> Oxaloacetate + L-Glutamate (R00355, EC 2.6.1.1). Catalysed by aspartate aminotransferase: aspC.
  Anthraniloyl-CoA <=> 2-Methylquinolin-4-ol. Anthraniloyl-CoA + 2 Malonyl-CoA <=> 2-Methylquinolin-4-ol + 3 CO2 + 3 CoA (R12049, EC 2.3.1.-). Catalysed by acyl carrier protein: acpA (R50_1610).
  Indoleglycerol phosphate <=> Indole. Indoleglycerol phosphate <=> Indole + D-Glyceraldehyde 3-phosphate (R02340, EC 4.2.1.20). Catalysed by tryptophan synthase alpha chain: trpA; tryptophan synthase beta chain: trpB.
  Nitrogen <=> Ammonia. 16 ATP + Nitrogen + 8 Reduced ferredoxin + 8 H+ + 16 H2O <=> 16 Orthophosphate + 16 ADP + 8 Oxidized ferredoxin + 2 Ammonia + Hydrogen (R05185, EC 1.18.6.1). Catalysed by nitrogenase molybdenum-iron protein alpha chain: nifD (R50_0458); nitrogenase iron protein NifH: nifH (R50_0459); nitrogenase molybdenum-iron protein beta chain: nifK (R50_0457).
  Acetate <=> Acetyl-CoA. ATP + Acetate + CoA <=> AMP + Diphosphate + Acetyl-CoA (R00235, EC 6.2.1.1). Catalysed by acetyl-CoA synthetase: acs (R50_0085), R50_2648.
  CO2 <=> CO. CO + H2O + 2 Oxidized ferredoxin <=> CO2 + 2 Reduced ferredoxin + 2 H+ (R07157, EC 1.2.7.4). Catalysed by anaerobic carbon-monoxide dehydrogenase catalytic subunit: cooS (R50_0939).
  5,10-Methylenetetrahydrofolate <=> 5-Methyltetrahydrofolate. 5-Methyltetrahydrofolate + NAD+ <=> 5,10-Methylenetetrahydrofolate + NADH + H+ (R07168, EC 1.5.1.54). Catalysed by methionine synthase / methylenetetrahydrofolate reductase (NADH): R50_2705.
